# Cardiolipin Biosynthesis CL(i-12:0/i-15:0/17:0/18:2(9Z,11Z)) (PW597246)

Organism: Bos taurus
Category: Metabolic
Propagated by homology from PW412387

## Summary
Cardiolipin (CL) is an important component of the inner mitochondrial membrane where it constitutes about 20% of the total lipid composition. It is essential for the optimal function of numerous enzymes that are involved in mitochondrial energy metabolism (Wikipedia). Cardiolipin biosynthesis occurs mainly in the mitochondria, but there also exists an alternative synthesis route for CDP-diacylglycerol that takes place in the endoplasmic reticulum. This second route may supplement this pathway. All membrane-localized enzymes are coloured dark green in the image. First, dihydroxyacetone phosphate (or glycerone phosphate) from glycolysis is used by the cytosolic enzyme glycerol-3-phosphate dehydrogenase [NAD(+)] to synthesize sn-glycerol 3-phosphate. Second, the mitochondrial outer membrane enzyme glycerol-3-phosphate acyltransferase esterifies an acyl-group to the sn-1 position of sn-glycerol 3-phosphate to form 1-acyl-sn-glycerol 3-phosphate (lysophosphatidic acid or LPA). Third, the enzyme 1-acyl-sn-glycerol-3-phosphate acyltransferase converts LPA into phosphatidic acid (PA or 1,2-diacyl-sn-glycerol 3-phosphate) by esterifying an acyl-group to the sn-2 position of the glycerol backbone. PA is then transferred to the inner mitochondrial membrane to continue cardiolipin synthesis. Fourth, magnesium-dependent phosphatidate cytidylyltransferase catalyzes the conversion of PA into CDP-diacylglycerol. Fifth, CDP-diacylglycerol--glycerol-3-phosphate 3-phosphatidyltransferase synthesizes phosphatidylglycerophosphate (PGP). Sixth, phosphatidylglycerophosphatase and protein-tyrosine phosphatase dephosphorylates PGP to form phosphatidylglycerol (PG). Last, cardiolipin synthase catalyzes the synthesis of cardiolipin by transferring a phosphatidyl group from a second CDP-diacylglycerol to PG. It requires a divalent metal cation cofactor.

## Reactions among these elements
1. Dihydroxyacetone phosphate + NADH => Glycerol 3-phosphate + NAD; enzyme: Glycerol-3-phosphate dehydrogenase [NAD(+)], cytoplasmic (GPD1)
2. Isododecanoyl-CoA + Glycerol 3-phosphate => Coenzyme A + LysoPA(i-12:0/0:0); enzyme: Glycerol-3-phosphate acyltransferase
3. LysoPA(i-12:0/0:0) + Isopentadecanoyl-CoA => PA(i-12:0/i-15:0) + Coenzyme A; enzyme: 1-Acyl-sn-glycerol-3-phosphate acyltransferase epsilon
4. Cytidine triphosphate + PA(i-12:0/i-15:0) => Pyrophosphate + CDP-DG(i-12:0/i-15:0); enzyme: Phosphatidate cytidylyltransferase 2
5. CDP-DG(i-12:0/i-15:0) + Glycerol 3-phosphate => PGP(i-12:0/i-15:0) + Cytidine monophosphate; enzyme: CDP-diacylglycerol--glycerol-3-phosphate 3-phosphatidyltransferase, mitochondrial

## Proteins
Glycerol-3-phosphate dehydrogenase [NAD(+)], cytoplasmic (GPD1, Q5EA88); Glycerol-3-phosphate dehydrogenase [NAD(+)], cytoplasmic (GPD1, Q2HJE6); Phosphatidate cytidylyltransferase 2 (CDS2, A0JNC1); CDP-diacylglycerol--glycerol-3-phosphate 3-phosphatidyltransferase, mitochondrial (PGS1, Q2KJ28); Glycerol-3-phosphate acyltransferase; 1-Acyl-sn-glycerol-3-phosphate acyltransferase epsilon; Phosphatidylglycerophosphatase and protein-tyrosine phosphatase 1; Cardiolipin synthase

## Genes in the diagram
GPAM, AGPAT4, PTPMT1, CRLS1

## Metabolites
CDP-DG(i-12:0/i-15:0); Coenzyme A; Cytidine monophosphate; Cytidine triphosphate; Dihydroxyacetone phosphate; Glycerol 3-phosphate; Hydrogen Ion; Isododecanoyl-CoA; Isopentadecanoyl-CoA; LysoPA(i-12:0/0:0); NAD; NADH; PA(i-12:0/i-15:0); PG(16:0/16:0); PGP(i-12:0/i-15:0); Phosphate; Pyrophosphate; Water